AGORA2 Helicobacter pylori Hp P 4: Tryptophan metabolism
Organism: Helicobacter pylori Hp P 4
13 reactions and 20 genes.
Reactions are grouped by the subsystem they have in other AGORA2 strains.

1. Acetyl Coenzyme A C-Acetyltransferase, EC 2.3.1.9
   2 Acetyl-CoA <=> Acetoacetyl-CoA + CoA  (cytoplasm)
   Genes: AYS44_RS04290 or AYS44_RS04290 or WP_001006939.1
   Rhea 21039; KEGG R00238; MetaNetX MNXR95194

2. 2-Aminomuconate Reductase, EC 1.5.1.-
   2-aminomuconate(2-) + H2O + H+ + NADPH => 2-oxoadipate(2-) + NADP+ + Ammonium  (cytoplasm)
   Genes: WP_001169315.1
   KEGG R01938; MetaNetX MNXR95807

3. anthranilate synthase, EC 4.1.3.27
   chorismate + L-glutamine => anthranilate + L-glutamate + H+ + Pyruvate  (cytoplasm)
   Genes: 992075.3.1522_2.peg or 992075.3.1523_1.peg
   MetaNetX MNXR32743

4. anthranilate phosphoribosyltransferase, EC 2.4.2.18
   anthranilate + 5-Phospho-alpha-D-ribose 1-diphosphate => Diphosphate + N-(5-Phospho-D-ribosyl)anthranilate  (cytoplasm)
   Genes: 992075.3.1521_5.peg
   MetaNetX MNXR68365

5. phosphoribosylanthranilate isomerase, EC 5.3.1.24
   N-(5-Phospho-D-ribosyl)anthranilate <=> 1-(2-Carboxyphenylamino)-1-deoxy-D-ribulose 5-phosphate  (cytoplasm)
   Genes: 992075.3.1520_9_6.peg
   MetaNetX MNXR4422

6. indole-3-glycerol-phosphate synthase, EC 4.1.1.48
   1-(2-Carboxyphenylamino)-1-deoxy-D-ribulose 5-phosphate + H+ => C-(3-Indolyl)-glycerol 3-phosphate + CO2 + H2O  (cytoplasm)
   Genes: 992075.3.1520_9_6.peg
   MetaNetX MNXR3091

7. tryptophan synthase (indoleglycerol phosphate), EC 4.2.1.20
   C-(3-Indolyl)-glycerol 3-phosphate + L-serine => Glyceraldehyde 3-phosphate + H2O + L-tryptophan  (cytoplasm)
   Genes: 992075.3.1518_10.peg or 992075.3.1519_11.peg
   MetaNetX MNXR7565

8. (1S,2R)-1-C-(indol-3-yl)glycerol 3-phosphate, EC 4.2.1.20
   C-(3-Indolyl)-glycerol 3-phosphate <=> Glyceraldehyde 3-phosphate + Indole  (cytoplasm)
   Genes: (AYS44_RS07345 and AYS44_RS07350) or AYS44_RS01735
   MetaNetX MNXR9546

9. tryptophan synthase (indole), EC 4.2.1.122, 4.2.1.20
   Indole + L-serine => H2O + L-tryptophan  (cytoplasm)
   Genes: (AYS44_RS07345 and AYS44_RS07350) or AYS44_RS01735

10. anthranilate synthase 2, EC 4.1.3.27
   chorismate + Ammonium => anthranilate + H2O + H+ + Pyruvate  (cytoplasm)
   Genes: AYS44_RS07370 and AYS44_RS07365
   MetaNetX MNXR81688

11. 5-(2-Formylethyl)-4,6-dihydroxypicolinate: NADP+ Oxidoreductase
   5-(beta-Formylethyl)-4,6-dihydroxypicolinate + H2O + NADP+ <=> 5-(beta-Carboxyethyl)-4,6-dihydroxypicolinate + 2 H+ + NADPH  (cytoplasm)
   Genes: AYS44_RS06875 or WP_000860975.1

12. 5-(2-Formylethyl)-4,6-dihydroxypicolinate: NAD+ Oxidoreductase
   5-(beta-Formylethyl)-4,6-dihydroxypicolinate + H2O + NAD+ <=> 5-(beta-Carboxyethyl)-4,6-dihydroxypicolinate + 2 H+ + NADH  (cytoplasm)
   Genes: WP_000860975.1 or AYS44_RS06875

13. Catalase, EC 1.11.1.6
   2 3-hydroxyanthranilate + 4 O2 => Cinnavalininate + 2 Hydrogen peroxide + 4 H+ + 2 superoxide  (cytoplasm)
   Genes: AYS44_RS03240 or WP_000719609.1 or WP_000247390.1 or AYS44_RS05960
   KEGG R02670